Path2Models BMID000000141744: Glucosinolate biosynthesis
Organism: Desulfarculus baarsii (strain ATCC 33931 / DSM 2075 / VKM B-1802 / 2st14)
3 reactions and 3 genes.
The model assigns no subsystems; reactions are grouped by the KEGG pathway of their KEGG reaction, so a group may be only a fragment of its pathway. Arrows are two-way because the pipeline did not curate directions.

reaction | equation | compartment | EC | gene rule | PMID
MNXR32586_i: L-Valine:2-oxoglutarate aminotransferase | 3-methyl-2-oxobutanoate + L-glutamate <-> L-valine zwitterion + 2-oxoglutarate | intracellular | 2.6.1.42, 2.6.1.6 | Deba_0847 or Deba_3118 or MetaCyc_GH2J_863_MONOMER | -
MNXR31743_i: L-Isoleucine:2-oxoglutarate aminotransferase | 2-oxoglutarate + L-isoleucine zwitterion <-> (S)-3-methyl-2-oxovalerate + L-glutamate | intracellular | 2.6.1.42, 2.6.1.67 | Deba_0847 or Deba_3118 or MetaCyc_GH2J_863_MONOMER | -
MNXR31792_i: L-Leucine:2-oxoglutarate aminotransferase | 4-methyl-2-oxopentanoate + L-glutamate <-> L-leucine zwitterion + 2-oxoglutarate | intracellular | 2.6.1.42, 2.6.1.6, 2.6.1.67 | Deba_0847 or Deba_3118 or MetaCyc_GH2J_863_MONOMER | -

Genes: Deba_0847, Deba_3118, MetaCyc_GH2J_863_MONOMER